lactose degradation III in an organism or community that the file does not name
Subsystem of ecoli_k12 (kshitijtandon/fisabio-gapseq-workshop), a genome-scale metabolic model of an organism or community that the file does not name. It holds 6 reactions and 2 genes.

1. Lactose galactohydrolase (rxn00816_c0), EC 3.2.1.108
   H2O + LACT => D-Glucose + Galactose  (cytosol)
   Genes: NP_414878.1 or YP_026199.1
   KEGG R01100, R06114; MetaNetX MNXR101000

2. Lactose galactohydrolase (rxn15136_c0), EC 3.2.1.108
   H2O + beta-Lactose => beta-D-Glucose + beta D-Galactose  (cytosol)
   Genes: NP_414878.1 or YP_026199.1

3. Lactose galactohydrolase (rxn15230_c0), EC 3.2.1.108
   H2O + LACT => Galactose + ALPHA-D-GLUCOSE  (cytosol)
   Genes: NP_414878.1 or YP_026199.1

4. Lactose galactohydrolase (rxn15582_c0), EC 3.2.1.108
   H2O + LACT => beta D-Galactose + ALPHA-D-GLUCOSE  (cytosol)
   Genes: NP_414878.1 or YP_026199.1

5. Lactase (rxn15588_c0), EC 3.2.1.108
   H2O + LACT => beta-D-Glucose + beta D-Galactose  (cytosol)
   Genes: NP_414878.1 or YP_026199.1

6. Lactose galactohydrolase (rxn35560_c0), EC 3.2.1.108
   H2O + beta-Lactose => D-Glucose + Galactose  (cytosol)
   Genes: NP_414878.1 or YP_026199.1